Path2Models BMID000000140551: Limonene and pinene degradation
Organism: Thermus scotoductus (strain ATCC 700910 / SA-01)
2 reactions and 1 gene.
The model assigns no subsystems; reactions are grouped by the KEGG pathway of their KEGG reaction, so a group may be only a fragment of its pathway. Arrows are two-way because the pipeline did not curate directions.

1. trans-2-Methyl-5-isopropylhexa-2,5-dienoyl-CoA hydro-lyase (MNXR4971_i), EC 4.2.1.17
   3-Hydroxy-2,6-dimethyl-5-methylene-heptanoyl-CoA ⇌ trans-2-Methyl-5-isopropylhexa-2,5-dienoyl-CoA + H2O  (intracellular)
   Genes: TSC_c22580

2. cis-2-Methyl-5-isopropylhexa-2,5-dienoyl-CoA hydro-lyase (MNXR1023_i), EC 4.2.1.17
   3-Hydroxy-2,6-dimethyl-5-methylene-heptanoyl-CoA ⇌ cis-2-Methyl-5-isopropylhexa-2,5-dienoyl-CoA + H2O  (intracellular)
   Genes: TSC_c22580